One subsystem of 1973156.3 (emmamglass/bacterialvaginosis_interactions), a genome-scale metabolic model of Gardnerella sp. KA00735: 5 reactions and 5 genes.
The model file names no subsystems; reactions are grouped by the subsystem or pathway that their identifiers have in BiGG, VMH, KEGG or MetaCyc, so a group may be only a fragment of its pathway.
The model names genes by KEGG entries, such as stv:V470_03170. These are probably homologs, not this organism's own genes.

1. R06099, EC 3.2.1.23
   LacCer + H2O ⇌ alpha-D-Galactose + Glucocerebroside  (cytosol)
   Genes: stv:V470_03170 or bbp:BBPR_0482 or alus:STSP2_02529 or lrs:PX52LOC_03356

2. Sulfatide sulfohydrolase, EC 3.1.6.1, 3.1.6.8
   Sulfatide + H2O ⇌ Cerebroside + Sulfate + H+  (cytosol)
   Genes: vir:X953_15095

3. Sphinganine:NADP+ 3-oxidoreductase, EC 1.1.1.102
   Sphinganine + NADP ⇌ 3-Dehydrosphinganine + NADPH + H+  (cytosol)

4. Palmitoyl-CoA:L-serine C-palmitoyltransferase (decarboxylating), EC 2.3.1.50
   L-Serine + H+ + Palmitoyl-CoA ⇌ 3-Dehydrosphinganine + CoA + CO2  (cytosol)

5. ATP:sphinganine 1-phosphotransferase, EC 2.7.1.91
   Sphinganine + ATP ⇌ Sphinganine 1-phosphate + ADP + H+  (cytosol)

Genes: stv:V470_03170, bbp:BBPR_0482, alus:STSP2_02529, lrs:PX52LOC_03356, vir:X953_15095

Subsystem: Sphingolipid metabolism